Glycine, serine, alanine, and threonine metabolism in Bifidobacterium breve 12L
Subsystem of AGORA2 Bifidobacterium breve 12L, a genome-scale metabolic model of Bifidobacterium breve 12L, version 2.01. It holds 13 reactions and 13 genes.

reaction | equation | compartment | EC | gene rule | PMID
aspartate kinase, irreversible | L-aspartate + ATP → 4-Phospho-L-aspartate + ADP | cytosol | - | B12L_RS00705 or B12L_RS00710 | -
aspartate-semialdehyde dehydrogenase | L-Aspartate 4-semialdehyde + NADP+ + phosphate ⇌ 4-Phospho-L-aspartate + H+ + NADPH | cytosol | 1.2.1.11 | B12L_RS00715 | -
glycine cleavage complex | S-Aminomethyldihydrolipoylprotein + 5,6,7,8-Tetrahydrofolate → Dihydrolipolprotein + 5,10-Methylenetetrahydrofolate + Ammonium | cytosol | 2.1.2.10 | unknown gene and B12L_RS02020 | -
glycine-cleavage complex | Dihydrolipolprotein + NAD+ → H+ + Lipoylprotein + NADH | cytosol | 1.8.1.4 | (unknown gene and B12L_RS02020) or (unknown gene and B12L_RS02020 and unknown gene) | -
homoserine dehydrogenase (NADH) | L-homoserine + NAD+ ⇌ L-Aspartate 4-semialdehyde + H+ + NADH | cytosol | 1.1.1.3 | B12L_RS08510 | -
homoserine dehydrogenase (NADPH) | L-homoserine + NADP+ ⇌ L-Aspartate 4-semialdehyde + H+ + NADPH | cytosol | 1.1.1.3 | B12L_RS08510 | -
homoserine kinase | ATP + L-homoserine → ADP + H+ + O-phosphonato-L-homoserine(2-) | cytosol | 2.7.1.39 | B12L_RS08505 | -
Threonine Synthase | H2O + O-phosphonato-L-homoserine(2-) → phosphate + L-threonine | cytosol | 4.2.3.1 | B12L_RS03200 | -
Threonine aldolase | L-threonine → Acetaldehyde + Glycine | cytosol | - | B12L_RS02600 | -
L-Threonine Deaminase | L-threonine → 2-Oxobutanoate + Ammonium | cytosol | 4.3.1.19 | B12L_RS09060 | -
3-Phospho-D-glycerateNAD+ 2-oxidoreductase | 3-Phospho-D-glycerate + NAD+ ⇌ 3-phosphonatooxypyruvate(3-) + H+ + NADH | cytosol | 1.1.1.95 | B12L_RS06100 or B12L_RS06410 | -
Phosphoserine Transaminase | 3-phosphonatooxypyruvate(3-) + L-glutamate → 2-Oxoglutarate + O-Phospho-L-serine | cytosol | 2.6.1.52 | B12L_RS07545 | -
Phosphoserine Phosphatase (L-Serine) | H2O + O-Phospho-L-serine → phosphate + L-serine | cytosol | 3.1.3.3 | B12L_RS06715 | -

Genes: B12L_RS00715, B12L_RS00705, B12L_RS00710, B12L_RS02020, B12L_RS08510, B12L_RS08505, B12L_RS06100, B12L_RS06410, B12L_RS07545, B12L_RS06715, B12L_RS02600, B12L_RS09060, B12L_RS03200